One subsystem of Path2Models BMID000000141813, a genome-scale metabolic model of Lysinibacillus sphaericus (strain C3-41): 1 reaction and 1 gene.
The model assigns no subsystems; reactions are grouped by the KEGG pathway of their KEGG reaction, so a group may be only a fragment of its pathway. Arrows are two-way because the pipeline did not curate directions.

- H(+) + NADH(2-) + 4'-hydroxyacetophenone <-> 4-(1-hydroxyethyl)phenol + NAD(+) in the intracellular. R06891 (EC 1.1.1.-), encoded by Bsph_0625. KEGG R06891.

Subsystem: Bisphenol degradation